Acidithiobacillus_caldus_AC_TK_SEED_model (wupeng1998/Acidithiobacillus-Ameehan): Glycerophospholipid metabolism
Organism: Acidithiobacillus caldus
6 reactions and 5 genes.
The model file names no subsystems; reactions are grouped by the subsystem or pathway that their identifiers have in BiGG, VMH, KEGG or MetaCyc, so a group may be only a fragment of its pathway.

1. ethanolamine ammonia lyase acetaldehyde forming, EC 4.3.1.7
   Aminoethanol -> NH3 + Acetaldehyde  (cytosol_0)
   Genes: fig|6666666.949552.peg.2071

2. sn-Glycerol-3-phosphate:NADP+ 2-oxidoreductase, EC 1.1.1.94
   NADP + Glycerol-3-phosphate <-> NADPH + H+ + Glycerone-phosphate  (cytosol_0)
   Genes: fig|6666666.949552.peg.1863 or fig|6666666.949552.peg.1863

3. sn-Glycerol-3-phosphate:NAD+ 2-oxidoreductase, EC 1.1.1.8, 1.1.1.94
   NAD + Glycerol-3-phosphate <-> NADH + H+ + Glycerone-phosphate  (cytosol_0)
   Genes: fig|6666666.949552.peg.1863 or fig|6666666.949552.peg.1863

4. sn-Glycerol-3-phosphate:(acceptor) 2-oxidoreductase, EC 1.1.5.3, 1.1.99.5
   FAD + H+ + Glycerol-3-phosphate <-> Glycerone-phosphate + FADH2  (cytosol_0)
   Genes: fig|6666666.949552.peg.978

5. Phosphatidylcholine:sterol O-acyltransferase, EC 2.3.1.43
   Sterol + Lecithin <-> 2-Lysolecithin + Steryl ester  (cytosol_0)
   Genes: fig|6666666.949552.peg.546

6. CTP:ethanolamine-phosphate cytidylyltransferase, EC 2.7.7.14
   CTP + Phosphoethanolamine <-> PPi + CDPethanolamine  (cytosol_0)
   Genes: fig|6666666.949552.peg.946

Genes: fig|6666666.949552.peg.2071, fig|6666666.949552.peg.1863, fig|6666666.949552.peg.546, fig|6666666.949552.peg.946, fig|6666666.949552.peg.978